One subsystem of AGORA2 Helicobacter pylori GAMchJs124i, a genome-scale metabolic model of Helicobacter pylori GAMchJs124i, version 2.01: 8 reactions and 12 genes.
Reactions are grouped by the subsystem they have in other AGORA2 strains.

1. ATP:branched-chain-fatty-acid 1-phosphotransferase
   ATP + H+ + Isobutyrate, 2-Methylpropanoate <=> 2-Methylpropanoyl phosphate + ADP  (cytoplasm)
   Genes: WP_001930190.1

2. (S)-Methylmalonyl-CoA hydrolase
   H2O + (S)-methylmalonyl-CoA(5-) <=> Methylmalonate + CoA + H+  (cytoplasm)
   Genes: HMPREF1434_RS06275

3. 3-Oxopropanoate:NADP+ oxidoreductase (decarboxylating, CoA-acetylating)
   CoA + 3-oxopropanoate + NADP+ <=> H+ + Malonyl-CoA + NADPH  (cytoplasm)
   Genes: WP_001978053.1 or HMPREF1434_RS08070

4. Malonyl CoA pyruvate carboxytransferase
   Malonyl-CoA + Pyruvate <=> Acetyl-CoA + Oxaloacetate  (cytoplasm)
   Genes: HMPREF1434_RS09405 or WP_002208220.1

5. S 2 Methyl 3 oxopropanoyl CoA pyruvate carboxyltransferase
   (S)-methylmalonyl-CoA(5-) + Pyruvate <=> Oxaloacetate + Propanoyl-CoA  (cytoplasm)
   Genes: HMPREF1434_RS09405 or WP_002208220.1

6. Phosphate acetyltransferase, EC 2.3.1.8
   phosphate + Propanoyl-CoA => CoA + Propanoyl phosphate  (cytoplasm)
   Genes: WP_025450534.1 or HMPREF1434_RS03050

7. Propionate kinase, EC 2.7.2.1
   ADP + Propanoyl phosphate <=> ATP + Propionate  (cytoplasm)
   Genes: WP_025450533.1 or HMPREF1434_RS03045

8. Acetate Coenzyme A Ligase (ADP-Forming), EC 6.2.1.13
   ATP + CoA + Propionate => ADP + phosphate + Propanoyl-CoA  (cytoplasm)
   Genes: (WP_002208244.1 or HMPREF1434_RS09605) and unknown gene

Genes: WP_002208244.1, HMPREF1434_RS09605, WP_001930190.1, HMPREF1434_RS09405, WP_002208220.1, HMPREF1434_RS06275, WP_001978053.1, HMPREF1434_RS08070, WP_025450533.1, HMPREF1434_RS03045, WP_025450534.1, HMPREF1434_RS03050

Subsystem: Propanoate metabolism